NT5026 (franciscozorrilla/melanie_screen_GEMs): Glycolysis / Gluconeogenesis
Organism: an organism or community that the file does not name
21 reactions and 54 genes.
The model file names no subsystems; reactions are grouped by the subsystem or pathway that their identifiers have in BiGG, VMH, KEGG or MetaCyc, so a group may be only a fragment of its pathway.

- Ethanol + NADP+ <-> Acetaldehyde + H+ + NADPH in the cytosol. Alcohol dehydrogenase (ethanol, NADP) (EC 1.1.1.1, 1.1.1.184, 1.1.1.2), encoded by NZ_CP022464_2_1650.
- D-Glycerate 2-phosphate <-> H2O + Phosphoenolpyruvate in the cytosol. Enolase (EC 4.2.1.11), encoded by NZ_CP022464_2_4045 or NZ_CP022464_2_975.
- ADP + H+ + Phosphoenolpyruvate -> ATP + Pyruvate in the cytosol. Pyruvate kinase (EC 2.7.1.40), encoded by NZ_CP022464_2_1041.
- L-Lactate + NAD+ <-> H+ + NADH + Pyruvate in the cytosol. L-lactate dehydrogenase (EC 1.1.1.27), encoded by NZ_CP022464_2_1384.
- CoA + NAD+ + Pyruvate -> Acetyl-CoA + CO2 + NADH in the cytosol. Pyruvate dehydrogenase (EC 2.3.1.12), encoded by NZ_CP022464_2_2087 or NZ_CP022464_2_3295 or NZ_CP022464_2_5735 or (NZ_CP022464_2_2087 and NZ_CP022464_2_986) or (NZ_CP022464_2_3295 and NZ_CP022464_2_984 and NZ_CP022464_2_985) or (NZ_CP022464_2_984 and NZ_CP022464_2_985 and NZ_CP022464_2_989).
- NAD+ + Dihydrolipolprotein -> H+ + NADH + Lipoylprotein in the cytosol. Glycine-cleavage complex (EC 1.8.1.4), encoded by NZ_CP022464_2_2087 or NZ_CP022464_2_3295 or NZ_CP022464_2_989 or (NZ_CP022464_2_2084 and NZ_CP022464_2_2085 and NZ_CP022464_2_4710 and NZ_CP022464_2_4968) or (NZ_CP022464_2_2085 and NZ_CP022464_2_4710 and NZ_CP022464_2_4968 and NZ_CP022464_2_5739).
- D-Glycerate 2-phosphate <-> 3-Phospho-D-glycerate in the cytosol. Phosphoglycerate mutase (EC 5.4.2.12), encoded by NZ_CP022464_2_1334 or NZ_CP022464_2_1616 or NZ_CP022464_2_2022 or NZ_CP022464_2_2115 or NZ_CP022464_2_2476 or NZ_CP022464_2_3057.
- 3-Phospho-D-glycerate + ATP <-> 3-Phospho-D-glyceroyl phosphate + ADP in the cytosol. Phosphoglycerate kinase (EC 2.7.2.3), encoded by NZ_CP022464_2_2020 or NZ_CP022464_2_5034.
- Glyceraldehyde 3-phosphate + NAD+ + Phosphate <-> 3-Phospho-D-glyceroyl phosphate + H+ + NADH in the cytosol. Glyceraldehyde-3-phosphate dehydrogenase (EC 1.2.1.59), encoded by NZ_CP022464_2_2019.
- D-Fructose 1,6-bisphosphate <-> Dihydroxyacetone phosphate + Glyceraldehyde 3-phosphate in the cytosol. Fructose-bisphosphate aldolase (EC 4.1.2.13), encoded by NZ_CP022464_2_2390 or NZ_CP022464_2_455 or NZ_CP022464_2_461 or NZ_CP022464_2_5003 or NZ_CP022464_2_5296 or NZ_CP022464_2_5519.
- Dihydroxyacetone phosphate <-> Glyceraldehyde 3-phosphate in the cytosol. Triose-phosphate isomerase (EC 5.3.1.1), encoded by NZ_CP022464_2_2021 or NZ_CP022464_2_5001 or NZ_CP022464_2_5034.
- D-Fructose 1,6-bisphosphate + H2O -> D-Fructose 6-phosphate + Phosphate in the cytosol. Fructose-bisphosphatase (EC 3.1.3.11), encoded by NZ_CP022464_2_3092.
- ATP + D-Fructose 6-phosphate -> ADP + D-Fructose 1,6-bisphosphate + H+ in the cytosol. Phosphofructokinase (EC 2.7.1.11), encoded by NZ_CP022464_2_115 or NZ_CP022464_2_2477 or NZ_CP022464_2_3350 or NZ_CP022464_2_4141 or NZ_CP022464_2_5002.
- D-Glucose 6-phosphate <-> D-Fructose 6-phosphate in the cytosol. Glucose-6-phosphate isomerase (EC 5.3.1.9), encoded by NZ_CP022464_2_308.
- D-Glucose 6-phosphate + H2O -> D-Glucose + Phosphate in the cytosol. Glucose-6-phosphate phosphatase (EC 3.1.3.9), encoded by NZ_CP022464_2_4064.
- ATP + D-Glucose -> ADP + D-Glucose 6-phosphate + H+ in the cytosol. Hexokinase (D-glucose:ATP) (EC 2.7.1.2), encoded by NZ_CP022464_2_4605 or NZ_CP022464_2_5449.
- Glycogen -> Branching glycogen in the cytosol. 1,4-alpha-glucan branching enzyme (glycogen -> bglycogen) (EC 2.4.1.18), encoded by NZ_CP022464_2_283 or NZ_CP022464_2_5575.
- Branching glycogen + Phosphate -> D-Glucose 1-phosphate in the cytosol. Glycogen phosphorylase (EC 2.4.1.1), encoded by NZ_CP022464_2_3490 or NZ_CP022464_2_800.
- ATP + D-Glucose 1-phosphate + H+ -> ADPglucose + Diphosphate in the cytosol. Glucose-1-phosphate adenylyltransferase (EC 2.7.7.27), encoded by NZ_CP022464_2_337 or NZ_CP022464_2_338 or NZ_CP022464_2_3635 or NZ_CP022464_2_3636.
- ADPglucose -> ADP + Glycogen + H+ in the cytosol. Glycogen synthase (ADPGlc) (EC 2.4.1.21), encoded by NZ_CP022464_2_4069 or NZ_CP022464_2_4208.
- Glycogen + Phosphate -> D-Glucose 1-phosphate in the cytosol. Glycogen phosphorylase, encoded by NZ_CP022464_2_3490 or NZ_CP022464_2_5575 or NZ_CP022464_2_800.